Pyruvate metabolism - Thermosipho sp. 1063
KEGG pathway thp00620
Organism: Thermosipho sp. 1063 (Prokaryotes > Bacteria > Thermotogota > Thermosipho)
The steps and any description are KEGG's general ones. This genome's genes are matched to them by orthology.
Class: Metabolism > Carbohydrate metabolism

Phosphate acetyltransferase-acetate kinase pathway, acetyl-CoA => acetate (module M00579, complete in this genome):
1) Acetyl-CoA <=> Acetyl phosphate. Acetyl-CoA + Orthophosphate <=> CoA + Acetyl phosphate (R00230, EC 2.3.1.8). Catalysed by putative phosphotransacetylase: BG95_04445.
2) Acetyl phosphate <=> Acetate. ATP + Acetate <=> ADP + Acetyl phosphate (R00315, EC 2.7.2.1). Catalysed by acetate kinase: BG95_07120.

Further reactions:
* Pyruvate <=> Acetyl-CoA. 2 Reduced ferredoxin + Acetyl-CoA + CO2 + 2 H+ <=> 2 Oxidized ferredoxin + Pyruvate + CoA (R01196, EC 1.2.7.1, 1.2.7.11). Catalysed by pyruvate ferredoxin oxidoreductase alpha subunit: porA (BG95_02810); pyruvate ferredoxin oxidoreductase beta subunit: BG95_02815; pyruvate ferredoxin oxidoreductase delta subunit: BG95_02805; pyruvate ferredoxin oxidoreductase gamma subunit: BG95_02800; 2-oxoglutarate/2-oxoacid ferredoxin oxidoreductase subunit alpha: BG95_01020, BG95_01690; 2-oxoglutarate/2-oxoacid ferredoxin oxidoreductase subunit beta: BG95_00280, BG95_01685.
* Enzyme N6-(dihydrolipoyl)lysine <=> Enzyme N6-(lipoyl)lysine. Enzyme N6-(dihydrolipoyl)lysine + NAD+ <=> Enzyme N6-(lipoyl)lysine + NADH + H+ (R07618, EC 1.8.1.4). Catalysed by dihydrolipoyl dehydrogenase: BG95_04310.
* Pyruvate <=> Phosphoenolpyruvate. ATP + Pyruvate + Orthophosphate <=> AMP + Phosphoenolpyruvate + Diphosphate (R00206, EC 2.7.9.1). Catalysed by pyruvate, orthophosphate dikinase: BG95_01945.
* Phosphoenolpyruvate => Pyruvate. ATP + Pyruvate <=> ADP + Phosphoenolpyruvate (R00200, EC 2.7.1.40). Catalysed by pyruvate kinase: BG95_05460.
* Acetyl-CoA => Acetoacetyl-CoA. 2 Acetyl-CoA <=> CoA + Acetoacetyl-CoA (R00238, EC 2.3.1.9). Catalysed by acetyl-CoA C-acetyltransferase: BG95_06495.
* Oxaloacetate <=> Phosphoenolpyruvate. ATP + Oxaloacetate <=> ADP + Phosphoenolpyruvate + CO2 (R00341, EC 4.1.1.49). Catalysed by phosphoenolpyruvate carboxykinase (ATP): BG95_07010.
* Phosphoenolpyruvate => Pyruvate. Nucleoside triphosphate + Pyruvate <=> NDP + Phosphoenolpyruvate (R02320, EC 2.7.1.40). Catalysed by pyruvate kinase: BG95_05460.
* Oxaloacetate => Pyruvate. Oxaloacetate + 2 Sodium cation <=> Pyruvate + CO2 + 2 Sodium cation (R12212, EC 7.2.4.2). Catalysed by oxaloacetate decarboxylase (Na+ extruding) subunit alpha: BG95_00865; carboxybiotin decarboxylase: BG95_01030.
* (R)-S-Lactoylglutathione => (R)-Lactate. (R)-S-Lactoylglutathione + H2O <=> Glutathione + (R)-Lactate (R01736, EC 3.1.2.6). Catalysed by hydroxyacylglutathione hydrolase: BG95_03350.

Compounds on the reference map, across all species:
Pyruvate; Acetyl-CoA; Acetate; Oxaloacetate; Succinate; Formate; Thiamin diphosphate; Phosphoenolpyruvate; Malonyl-CoA; Acetaldehyde; Fumarate; (S)-Malate; (S)-Lactate; Acetyl phosphate; (R)-Lactate; Acetoacetyl-CoA; (S)-Lactaldehyde; Ethanol; Methylglyoxal; (R)-Lactaldehyde; (R)-2-Hydroxybutane-1,2,4-tricarboxylate; (R)-2-Ethylmalate; alpha-Isopropylmalate; Acetylenedicarboxylate; (R)-S-Lactoylglutathione; 2-Hydroxyethylenedicarboxylate; 2-(alpha-Hydroxyethyl)thiamine diphosphate; Acetyl adenylate; 2-Propylmalate; Enzyme N6-(lipoyl)lysine; Enzyme N6-(dihydrolipoyl)lysine; [Dihydrolipoyllysine-residue acetyltransferase] S-acetyldihydrolipoyllysine

Modules complete in this genome:
* Phosphate acetyltransferase-acetate kinase pathway, acetyl-CoA => acetate (M00579)
* Pyruvate oxidation, pyruvate => acetyl-CoA (M00307)

Related pathways:
* Glycolysis / Gluconeogenesis; Citrate cycle (TCA cycle); Fatty acid biosynthesis; Alanine, aspartate and glutamate metabolism; Glycine, serine and threonine metabolism; Valine, leucine and isoleucine biosynthesis; Lysine biosynthesis; Glyoxylate and dicarboxylate metabolism; Propanoate metabolism; Butanoate metabolism; Nicotinate and nicotinamide metabolism
